One subsystem of EMBL GEMs Bacillus smithii DSM 4216, a genome-scale metabolic model of Bacillus smithii DSM 4216: 107 reactions and 38 genes.
The model file names no subsystems; reactions are grouped by the subsystem or pathway that their identifiers have in BiGG, VMH, KEGG or MetaCyc, so a group may be only a fragment of its pathway.

1. 2-Acyl-sn-glycero-3-phosphatidate (n-C14:0) transporter via facilitated diffusion (periplasm)
   2-tetradecanoyl-sn-glycerol 3-phosphate [periplasm] => 2-tetradecanoyl-sn-glycerol 3-phosphate [cytosol]

2. 2-Acyl-sn-glycero-3-phosphatidate (n-C16:1) transporter via facilitated diffusion (periplasm)
   2-hexadec-9-enoyl-sn-glycerol 3-phosphate [periplasm] => 2-hexadec-9-enoyl-sn-glycerol 3-phosphate [cytosol]

3. 2-Acyl-sn-glycero-3-phosphatidate (n-C18:0) transporter via facilitated diffusion (periplasm)
   2-octadecanoyl-sn-glycerol 3-phosphate [periplasm] => 2-octadecanoyl-sn-glycerol 3-phosphate [cytosol]

4. 2-Acyl-sn-glycero-3-phosphatidate (n-C18:1) transporter via facilitated diffusion (periplasm)
   2-octadec-11-enoyl-sn-glycerol 3-phosphate [periplasm] => 2-octadec-11-enoyl-sn-glycerol 3-phosphate [cytosol]

5. 2-Acyl-sn-glycero-3-phosphoethanolamine (n-C14:0) transporter via facilitated diffusion (periplasm)
   2-Acyl-sn-glycero-3-phosphoethanolamine (n-C14:0) [periplasm] => 2-Acyl-sn-glycero-3-phosphoethanolamine (n-C14:0) [cytosol]

6. 2-Acyl-sn-glycero-3-phosphoethanolamine (n-C14:1) transporter via facilitated diffusion (periplasm)
   2-Acyl-sn-glycero-3-phosphoethanolamine (n-C14:1) [periplasm] => 2-Acyl-sn-glycero-3-phosphoethanolamine (n-C14:1) [cytosol]

7. 2-Acyl-sn-glycero-3-phosphoethanolamine (n-C16:0) transporter via facilitated diffusion (periplasm)
   2-Acyl-sn-glycero-3-phosphoethanolamine (n-C16:0) [periplasm] => 2-Acyl-sn-glycero-3-phosphoethanolamine (n-C16:0) [cytosol]

8. 2-Acyl-sn-glycero-3-phosphoethanolamine (n-C16:1) transporter via facilitated diffusion (periplasm)
   2-Acyl-sn-glycero-3-phosphoethanolamine (n-C16:1) [periplasm] => 2-Acyl-sn-glycero-3-phosphoethanolamine (n-C16:1) [cytosol]

9. 2-Acyl-sn-glycero-3-phosphoethanolamine (n-C18:0) transporter via facilitated diffusion (periplasm)
   2-Acyl-sn-glycero-3-phosphoethanolamine (n-C18:0) [periplasm] => 2-Acyl-sn-glycero-3-phosphoethanolamine (n-C18:0) [cytosol]

10. 2-Acyl-sn-glycero-3-phosphoethanolamine (n-C18:1) transporter via facilitated diffusion (periplasm)
   2-Acyl-sn-glycero-3-phosphoethanolamine (n-C18:1) [periplasm] => 2-Acyl-sn-glycero-3-phosphoethanolamine (n-C18:1) [cytosol]

11. 2-Acyl-sn-glycero-3-phosphoglycerol (n-C14:0) transporter via facilitated diffusion (periplasm)
   2-Acyl-sn-glycero-3-phosphoglycerol (n-C14:0) [periplasm] => 2-Acyl-sn-glycero-3-phosphoglycerol (n-C14:0) [cytosol]

12. 2DHGLCNkt tpp
   H+ [periplasm] + 2-Dehydro-D-gluconate [periplasm] => H+ [cytosol] + 2-Dehydro-D-gluconate [cytosol]

13. 4 hydroxyphenylacetate transport in via proton symport periplasm
   H+ [periplasm] + 4-Hydroxyphenylacetate [periplasm] => H+ [cytosol] + 4-Hydroxyphenylacetate [cytosol]
   Genes: WP_048622586.1 or BSM4216_RS03850 [WP_048622796_1]

14. Acetate reversible transport via proton symport (periplasm)
   Acetate [periplasm] + H+ [periplasm] <=> Acetate [cytosol] + H+ [cytosol]
   Genes: BSM4216_RS11305 [WP_048623775_1]

15. Adenosine transport in via proton symport (periplasm)
   Adenosine [periplasm] + H+ [periplasm] <=> Adenosine [cytosol] + H+ [cytosol]

16. 2-oxoglutarate reversible transport via symport (periplasm)
   2-Oxoglutarate [periplasm] + H+ [periplasm] <=> 2-Oxoglutarate [cytosol] + H+ [cytosol]
   Genes: BSM4216_RS07130 [WP_048623242_1]

17. D-alanyl-D-alanine (DalaDala) transport via ABC system (periplasm)
   ATP [cytosol] + H2O [cytosol] + D-Alanyl-D-alanine [periplasm] => ADP [cytosol] + D-Alanyl-D-alanine [cytosol] + H+ [cytosol] + Phosphate [cytosol]

18. L-alanine transport in via proton symport (periplasm)
   L-Alanine [periplasm] + H+ [periplasm] => L-Alanine [cytosol] + H+ [cytosol]
   Genes: BSM4216_RS07090 [WP_048623237_1] or BSM4216_RS07735 [WP_048623338_1]

19. Aspartate transport via proton symport (2 H) (periplasm)
   L-Aspartate [periplasm] + 2 H+ [periplasm] => L-Aspartate [cytosol] + 2 H+ [cytosol]
   Genes: BSM4216_RS11305 [WP_048623775_1]

20. L-aspartate transport in via proton symport (periplasm)
   L-Aspartate [periplasm] + H+ [periplasm] => L-Aspartate [cytosol] + H+ [cytosol]
   Genes: BSM4216_RS11015 [WP_048623739_1]

21. Butanol transport via proton symport (periplasm)
   H+ [periplasm] + Butanol [periplasm] <=> H+ [cytosol] + Butanol [cytosol]

22. Butanesulfonate transport via ABC system (periplasm)
   ATP [cytosol] + H2O [cytosol] + Butanesulfonate [periplasm] => ADP [cytosol] + Butanesulfonate [cytosol] + H+ [cytosol] + Phosphate [cytosol]
   Genes: BSM4216_RS01210 [WP_048622440_1] and BSM4216_RS01220 [WP_048622442_1] and WP_082142217.1

23. Butyrate transport via proton symport, reversible (periplasm)
   Butyrate (n-C4:0) [periplasm] + H+ [periplasm] <=> Butyrate (n-C4:0) [cytosol] + H+ [cytosol]

24. Benzoate transport in via proton symport (periplasm)
   H+ [periplasm] + Benzoate [periplasm] => H+ [cytosol] + Benzoate [cytosol]
   Genes: BSM4216_RS11025 [WP_048623741_1] or BSM4216_RS11305 [WP_048623775_1]

25. Cellobiose transport via PEPPyr PTS
   Phosphoenolpyruvate [cytosol] + Cellobiose [extracellular space] => Pyruvate [cytosol] + 6pgg c [cytosol]

26. Pyruvate reversible transport via proton symport (periplasm)
   H+ [periplasm] + Pyruvate [periplasm] <=> H+ [cytosol] + Pyruvate [cytosol]

27. Choline transport via proton symport (periplasm)
   Choline [periplasm] + H+ [periplasm] => Choline [cytosol] + H+ [cytosol]
   Genes: WP_048622528.1

28. CO2 transporter via diffusion (periplasm)
   CO2 [periplasm] <=> CO2 [cytosol]
   Genes: none (spontaneous)

29. L-carnitine outward transport (H+ antiport)
   L-Carnitine [periplasm] + H+ [periplasm] <=> L-Carnitine [cytosol] + H+ [cytosol]
   Genes: BSM4216_RS12450 [WP_048623892_1]

30. Chromate transport via ABC system (periplasm)
   ATP [cytosol] + H2O [cytosol] + Chromate [periplasm] => ADP [cytosol] + H+ [cytosol] + Phosphate [cytosol] + Chromate [cytosol]

31. L-cysteine export via facilitated transport
   L-Cysteine [cytosol] => L-Cysteine [periplasm]
   Genes: BSM4216_RS07670 [WP_048623328_1]

32. D-alanine transport in via proton symport (periplasm)
   D-Alanine [periplasm] + H+ [periplasm] => D-Alanine [cytosol] + H+ [cytosol]
   Genes: BSM4216_RS07090 [WP_048623237_1] or BSM4216_RS07735 [WP_048623338_1]

33. D-arabinose transport via proton antiport (periplasm)
   H+ [periplasm] + D Arabinose [cytosol] => H+ [cytosol] + D Arabinose [periplasm]
   Genes: BSM4216_RS07395 [WP_048623285_1]

34. D-lactate transport via proton symport (periplasm)
   H+ [periplasm] + D-Lactate [periplasm] <=> H+ [cytosol] + D-Lactate [cytosol]
   Genes: BSM4216_RS15615 [WP_048624317_1]

35. Ethanesulfonate transport via ABC system (periplasm)
   ATP [cytosol] + H2O [cytosol] + Ethanesulfonate [periplasm] => ADP [cytosol] + Ethanesulfonate [cytosol] + H+ [cytosol] + Phosphate [cytosol]
   Genes: BSM4216_RS01210 [WP_048622440_1] and BSM4216_RS01220 [WP_048622442_1] and WP_082142217.1

36. Ethanol reversible transport via diffusion (periplasm)
   Ethanol [periplasm] <=> Ethanol [cytosol]
   Genes: none (spontaneous)

37. Fatty-acid--CoA ligase (isovalerate transport via vectoral Co-A coupling)
   ATP [cytosol] + CoA [cytosol] + H+ [periplasm] + 3-Methylbutanoic acid [periplasm] => AMP [cytosol] + H+ [cytosol] + Diphosphate [cytosol] + Isovaleryl-CoA [cytosol]

38. Iron (II) transport via ABC system (GTP) (periplasm)
   GTP [cytosol] + H2O [cytosol] + Fe2+ [periplasm] => Fe2+ [cytosol] + GDP [cytosol] + H+ [cytosol] + Phosphate [cytosol]
   Genes: era [WP_003355392_1]

39. Iron (III) transport via ABC system (GTP) (periplasm)
   GTP [cytosol] + H2O [cytosol] + Fe3+ [periplasm] => Fe3+ [cytosol] + GDP [cytosol] + H+ [cytosol] + Phosphate [cytosol]
   Genes: era [WP_003355392_1]

40. Fumarate transport via proton symport (2 H) (periplasm)
   Fumarate [periplasm] + 2 H+ [periplasm] => Fumarate [cytosol] + 2 H+ [cytosol]
   Genes: BSM4216_RS11305 [WP_048623775_1]

41. Sn-glycerol-3-phosphoethanolamine transport via ABC system (periplasm)
   ATP [cytosol] + H2O [cytosol] + Sn-Glycero-3-phosphoethanolamine [periplasm] => ADP [cytosol] + Sn-Glycero-3-phosphoethanolamine [cytosol] + H+ [cytosol] + Phosphate [cytosol]

42. D-galacturonate transport via proton symport, reversible (periplasm)
   D-Galacturonate [periplasm] + H+ [periplasm] <=> D-Galacturonate [cytosol] + H+ [cytosol]
   Genes: BSM4216_RS06945 [WP_048623221_1]

43. D-gluconate transport via proton symport, reversible (periplasm)
   D-Gluconate [periplasm] + H+ [periplasm] <=> D-Gluconate [cytosol] + H+ [cytosol]
   Genes: BSM4216_RS15530 [WP_003354888_1]

44. D-glucuronate transport via proton symport, reversible (periplasm)
   D-Glucuronate [periplasm] + H+ [periplasm] <=> D-Glucuronate [cytosol] + H+ [cytosol]
   Genes: BSM4216_RS06945 [WP_048623221_1]

45. L-glutamate transport via proton symport, reversible (periplasm)
   L-Glutamate [periplasm] + H+ [periplasm] <=> L-Glutamate [cytosol] + H+ [cytosol]
   Genes: BSM4216_RS11015 [WP_048623739_1]

46. Glycolate transport via proton symport, reversible (periplasm)
   Glycolate [periplasm] + H+ [periplasm] <=> Glycolate [cytosol] + H+ [cytosol]
   Genes: BSM4216_RS15615 [WP_048624317_1]

47. Glycerol transport via channel (periplasm)
   Glycerol [cytosol] <=> Glycerol [periplasm]
   Genes: none (spontaneous)

48. Glycine transport in via proton symport (periplasm)
   Glycine [periplasm] + H+ [periplasm] => Glycine [cytosol] + H+ [cytosol]
   Genes: BSM4216_RS07090 [WP_048623237_1] or BSM4216_RS07735 [WP_048623338_1]

49. Guanosine transport in via proton symport (periplasm)
   Guanosine [periplasm] + H+ [periplasm] => Guanosine [cytosol] + H+ [cytosol]

50. Guanine transport via diffusion (periplasm)
   Guanine [periplasm] <=> Guanine [cytosol]

51. H2O transport via diffusion (periplasm)
   H2O [periplasm] <=> H2O [cytosol]
   Genes: none (spontaneous)

52. Hydrogen transport diffusion (periplasm)
   H2 [periplasm] <=> H2 [cytosol]
   Genes: none (spontaneous)

53. Hexanoate transport via proton symport, reversible (periplasm)
   H+ [periplasm] + Hexanoate (n-C6:0) [periplasm] <=> H+ [cytosol] + Hexanoate (n-C6:0) [cytosol]

54. L-histidine reversible transport via proton symport (periplasm)
   H+ [periplasm] + L-Histidine [periplasm] <=> H+ [cytosol] + L-Histidine [cytosol]
   Genes: BSM4216_RS03610 [WP_048622758_1] or BSM4216_RS07735 [WP_048623338_1]

55. 3-(3-hydroxyphenyl)propionate transport via proton symport, reversible (periplasm)
   3-(3-hydroxy-phenyl)propionate [periplasm] + H+ [periplasm] <=> 3-(3-hydroxy-phenyl)propionate [cytosol] + H+ [cytosol]
   Genes: BSM4216_RS08085 [WP_048623382_1] or BSM4216_RS14465 [WP_048624551_1]

56. Hypoxanthine transport (periplasm)
   Hypoxanthine [periplasm] <=> Hypoxanthine [cytosol]

57. L-isoleucine reversible transport via proton symport (periplasm)
   H+ [periplasm] + L-Isoleucine [periplasm] <=> H+ [cytosol] + L-Isoleucine [cytosol]

58. Isethionate transport via ABC system (periplasm)
   ATP [cytosol] + H2O [cytosol] + Isethionic acid [periplasm] => ADP [cytosol] + H+ [cytosol] + Isethionic acid [cytosol] + Phosphate [cytosol]
   Genes: BSM4216_RS01210 [WP_048622440_1] and BSM4216_RS01220 [WP_048622442_1] and WP_082142217.1

59. L-lactate reversible transport via proton symport (periplasm)
   H+ [periplasm] + L-Lactate [periplasm] <=> H+ [cytosol] + L-Lactate [cytosol]
   Genes: BSM4216_RS15615 [WP_048624317_1]

60. D-Malate transport via proton symport (2 H) (periplasm)
   2 H+ [periplasm] + D-Malate [periplasm] => 2 H+ [cytosol] + D-Malate [cytosol]
   Genes: BSM4216_RS11305 [WP_048623775_1]

61. Malate transport via proton symport (2 H) (periplasm)
   2 H+ [periplasm] + L-Malate [periplasm] => 2 H+ [cytosol] + L-Malate [cytosol]
   Genes: BSM4216_RS11305 [WP_048623775_1]

62. Methanol reversible transport via diffusion (periplasm)
   Methanol [periplasm] <=> Methanol [cytosol]
   Genes: none (spontaneous)

63. Methanesulfonate transport via ABC system (periplasm)
   ATP [cytosol] + H2O [cytosol] + Methanesulfonate [periplasm] => ADP [cytosol] + H+ [cytosol] + Methanesulfonate [cytosol] + Phosphate [cytosol]
   Genes: BSM4216_RS01210 [WP_048622440_1] and BSM4216_RS01220 [WP_048622442_1] and WP_082142217.1

64. Oxaloacetate transport via proton symport 2 H  periplasm
   2 H+ [periplasm] + Oxaloacetate [periplasm] => 2 H+ [cytosol] + Oxaloacetate [cytosol]
   Genes: BSM4216_RS11305 [WP_048623775_1] or BSM4216_RS12235 [WP_048623877_1]

65. Orotate transport via proton symport (2 H) (periplasm)
   2 H+ [periplasm] + Orotate [periplasm] => 2 H+ [cytosol] + Orotate [cytosol]
   Genes: BSM4216_RS11305 [WP_048623775_1]

66. Oxalate:Formate antiporter (periplasm)
   Formate [cytosol] + Oxalate [periplasm] <=> Oxalate [cytosol] + Formate [periplasm]

67. Phosphatidate transport via ABC system (n-C12:0, periplasm)
   ATP [cytosol] + H2O [cytosol] + 1,2-didodecanoyl-sn-glycerol 3-phosphate [cytosol] => ADP [cytosol] + H+ [cytosol] + Phosphate [cytosol] + 1,2-didodecanoyl-sn-glycerol 3-phosphate [periplasm]
   Genes: BSM4216_RS03385 [WP_048622743_1] or WP_048623635.1

68. Phosphatidate transport via ABC system (n-C14:0, periplasm)
   ATP [cytosol] + H2O [cytosol] + 1,2-ditetradecanoyl-sn-glycerol 3-phosphate [cytosol] => ADP [cytosol] + H+ [cytosol] + Phosphate [cytosol] + 1,2-ditetradecanoyl-sn-glycerol 3-phosphate [periplasm]
   Genes: BSM4216_RS03385 [WP_048622743_1] or WP_048623635.1

69. Phosphatidate transport via ABC system (n-C16:0, periplasm)
   ATP [cytosol] + H2O [cytosol] + 1,2-dihexadecanoyl-sn-glycerol 3-phosphate [cytosol] => ADP [cytosol] + H+ [cytosol] + Phosphate [cytosol] + 1,2-dihexadecanoyl-sn-glycerol 3-phosphate [periplasm]
   Genes: BSM4216_RS03385 [WP_048622743_1] or WP_048623635.1

70. Phosphatidate transport via ABC system (n-C16:1, periplasm)
   ATP [cytosol] + H2O [cytosol] + 1,2-dihexadec-9-enoyl-sn-glycerol 3-phosphate [cytosol] => ADP [cytosol] + H+ [cytosol] + Phosphate [cytosol] + 1,2-dihexadec-9-enoyl-sn-glycerol 3-phosphate [periplasm]
   Genes: BSM4216_RS03385 [WP_048622743_1] or WP_048623635.1

71. Phosphatidate transport via ABC system (n-C18:0, periplasm)
   ATP [cytosol] + H2O [cytosol] + 1,2-dioctadecanoyl-sn-glycerol 3-phosphate [cytosol] => ADP [cytosol] + H+ [cytosol] + Phosphate [cytosol] + 1,2-dioctadecanoyl-sn-glycerol 3-phosphate [periplasm]
   Genes: BSM4216_RS03385 [WP_048622743_1] or WP_048623635.1

72. Phosphatidate transport via ABC system (n-C18:1, periplasm)
   ATP [cytosol] + H2O [cytosol] + 1,2-dioctadec-11-enoyl-sn-glycerol 3-phosphate [cytosol] => ADP [cytosol] + H+ [cytosol] + Phosphate [cytosol] + 1,2-dioctadec-11-enoyl-sn-glycerol 3-phosphate [periplasm]
   Genes: BSM4216_RS03385 [WP_048622743_1] or WP_048623635.1

73. Phosphatidylethanolamine transport via ABC system (n-C12:0, periplasm)
   ATP [cytosol] + H2O [cytosol] + Phosphatidylethanolamine (didodecanoyl, n-C12:0) [cytosol] => ADP [cytosol] + H+ [cytosol] + Phosphate [cytosol] + Phosphatidylethanolamine (didodecanoyl, n-C12:0) [periplasm]
   Genes: BSM4216_RS03385 [WP_048622743_1] or WP_048623635.1

74. Phosphatidylethanolamine transport via ABC system (n-C14:0, periplasm)
   ATP [cytosol] + H2O [cytosol] + Phosphatidylethanolamine (ditetradecanoyl, n-C14:0) [cytosol] => ADP [cytosol] + H+ [cytosol] + Phosphate [cytosol] + Phosphatidylethanolamine (ditetradecanoyl, n-C14:0) [periplasm]
   Genes: BSM4216_RS03385 [WP_048622743_1] or WP_048623635.1

75. Phosphatidylethanolamine transport via ABC system (n-C14:1, periplasm)
   ATP [cytosol] + H2O [cytosol] + Phosphatidylethanolamine (ditetradec-7-enoyl, n-C14:1) [cytosol] => ADP [cytosol] + H+ [cytosol] + Phosphate [cytosol] + Phosphatidylethanolamine (ditetradec-7-enoyl, n-C14:1) [periplasm]
   Genes: BSM4216_RS03385 [WP_048622743_1] or WP_048623635.1

76. Phosphatidylethanolamine transport via ABC system (n-C16:0, periplasm)
   ATP [cytosol] + H2O [cytosol] + Phosphatidylethanolamine (dihexadecanoyl, n-C16:0) [cytosol] => ADP [cytosol] + H+ [cytosol] + Phosphate [cytosol] + Phosphatidylethanolamine (dihexadecanoyl, n-C16:0) [periplasm]
   Genes: BSM4216_RS03385 [WP_048622743_1] or WP_048623635.1

77. Phosphatidylethanolamine transport via ABC system (n-C16:1, periplasm)
   ATP [cytosol] + H2O [cytosol] + Phosphatidylethanolamine (dihexadec-9enoyl, n-C16:1) [cytosol] => ADP [cytosol] + H+ [cytosol] + Phosphate [cytosol] + Phosphatidylethanolamine (dihexadec-9enoyl, n-C16:1) [periplasm]
   Genes: BSM4216_RS03385 [WP_048622743_1] or WP_048623635.1

78. Phosphatidylethanolamine transport via ABC system (n-C18:0, periplasm)
   ATP [cytosol] + H2O [cytosol] + Phosphatidylethanolamine (dioctadecanoyl, n-C18:0) [cytosol] => ADP [cytosol] + H+ [cytosol] + Phosphate [cytosol] + Phosphatidylethanolamine (dioctadecanoyl, n-C18:0) [periplasm]
   Genes: BSM4216_RS03385 [WP_048622743_1] or WP_048623635.1

79. Phosphatidylethanolamine transport via ABC system (n-C18:1, periplasm)
   ATP [cytosol] + H2O [cytosol] + Phosphatidylethanolamine (dioctadec-11-enoyl, n-C18:1) [cytosol] => ADP [cytosol] + H+ [cytosol] + Phosphate [cytosol] + Phosphatidylethanolamine (dioctadec-11-enoyl, n-C18:1) [periplasm]
   Genes: BSM4216_RS03385 [WP_048622743_1] or WP_048623635.1

80. Phosphatidylglycerol transport via ABC system (n-C14:0, periplasm)
   ATP [cytosol] + H2O [cytosol] + Phosphatidylglycerol (ditetradecanoyl, n-C14:0) [cytosol] => ADP [cytosol] + H+ [cytosol] + Phosphate [cytosol] + Phosphatidylglycerol (ditetradecanoyl, n-C14:0) [periplasm]
   Genes: BSM4216_RS03385 [WP_048622743_1] or WP_048623635.1

81. Protoheme transport via ABC system (periplasm), EC 3.6.3.41
   ATP [cytosol] + H2O [cytosol] + Protoheme [cytosol] => ADP [cytosol] + H+ [cytosol] + Phosphate [cytosol] + Protoheme [periplasm]
   Genes: WP_003355488.1 and tgt [WP_003355490_1] and secDF [WP_048623747_1]

82. H+/Propionate symporter (periplasm)
   H+ [periplasm] + Propionate (n-C3:0) [periplasm] => H+ [cytosol] + Propionate (n-C3:0) [cytosol]

83. Propanol transport in via proton symport (periplasm)
   H+ [periplasm] + 1-Propanol [periplasm] => H+ [cytosol] + 1-Propanol [cytosol]

84. 3-phenylpropionate transport via proton symport, reversible (periplasm)
   H+ [periplasm] + Phenylpropanoate [periplasm] <=> H+ [cytosol] + Phenylpropanoate [cytosol]
   Genes: BSM4216_RS01970 [WP_048622541_1]

85. L-proline reversible transport via proton symport (periplasm)
   H+ [periplasm] + L-Proline [periplasm] <=> H+ [cytosol] + L-Proline [cytosol]
   Genes: BSM4216_RS07735 [WP_048623338_1] or BSM4216_RS12450 [WP_048623892_1]

86. Putrescine transport in via proton symport
   H+ [periplasm] + Putrescine [periplasm] => H+ [cytosol] + Putrescine [cytosol]
   Genes: BSM4216_RS13080 [WP_048623978_1]

87. Shikimate transport in via proton symport (periplasm)
   H+ [periplasm] + Shikimate [periplasm] => H+ [cytosol] + Shikimate [cytosol]
   Genes: WP_082142381.1

88. Succinate transport via proton symport (2 H) (periplasm)
   2 H+ [periplasm] + Succinate [periplasm] => 2 H+ [cytosol] + Succinate [cytosol]
   Genes: BSM4216_RS11305 [WP_048623775_1]

89. Sulfoacetate transport via ABC system (periplasm)
   ATP [cytosol] + H2O [cytosol] + Sulfoacetate [periplasm] => ADP [cytosol] + H+ [cytosol] + Phosphate [cytosol] + Sulfoacetate [cytosol]

90. Taurine transport via ABC system (periplasm), EC 3.6.3.36
   ATP [cytosol] + H2O [cytosol] + Taurine [periplasm] => ADP [cytosol] + H+ [cytosol] + Phosphate [cytosol] + Taurine [cytosol]
   Genes: BSM4216_RS01210 [WP_048622440_1] and BSM4216_RS01220 [WP_048622442_1] and WP_082142217.1

91. Toluene transport via diffusion
   Toluene [periplasm] <=> Toluene [cytosol]

92. L-tyrosine reversible transport via proton symport (periplasm)
   H+ [periplasm] + L-Tyrosine [periplasm] <=> H+ [cytosol] + L-Tyrosine [cytosol]
   Genes: BSM4216_RS03610 [WP_048622758_1] or BSM4216_RS07735 [WP_048623338_1]

93. Uracil transport in via proton symport (periplasm)
   H+ [periplasm] + Uracil [periplasm] => H+ [cytosol] + Uracil [cytosol]
   Genes: uraA [WP_004439556_1]

94. Uridine transport in via proton symport (periplasm)
   H+ [periplasm] + Uridine [periplasm] <=> H+ [cytosol] + Uridine [cytosol]

95. L-valine reversible transport via proton symport (periplasm)
   H+ [periplasm] + L-Valine [periplasm] <=> H+ [cytosol] + L-Valine [cytosol]

96. D-carnitine outward transport (H+ antiport)
   D-Carnitine [periplasm] + H+ [periplasm] <=> D-Carnitine [cytosol] + H+ [cytosol]
   Genes: BSM4216_RS12450 [WP_048623892_1]

97. L-carnitine/D-carnitine antiporter (periplasm)
   D-Carnitine [cytosol] + L-Carnitine [periplasm] => L-Carnitine [cytosol] + D-Carnitine [periplasm]

98. Glutathione export via ABC system (cytoplasm to periplasm)
   ATP [cytosol] + Reduced glutathione [cytosol] + H2O [cytosol] => ADP [cytosol] + H+ [cytosol] + Phosphate [cytosol] + Reduced glutathione [periplasm]

99. Reduced glutathione via ABC system (periplasm)
   ATP [cytosol] + H2O [cytosol] + Reduced glutathione [periplasm] => ADP [cytosol] + Reduced glutathione [cytosol] + H+ [cytosol] + Phosphate [cytosol]
   Genes: BSM4216_RS04490 [WP_048622881_1] and BSM4216_RS07555 [WP_048623312_1] and BSM4216_RS07560 [WP_048623313_1] and BSM4216_RS07550 [WP_053083237_1]

100. Lactose transport via proton aniport (periplasm)
   Lactose [cytosol] + H+ [periplasm] => H+ [cytosol] + Lactose [periplasm]
   Genes: BSM4216_RS14465 [WP_048624551_1]

101. Lactose transport via proton symport (periplasm)
   H+ [periplasm] + Lactose [periplasm] <=> H+ [cytosol] + Lactose [cytosol]

102. L-lysine transport in via proton symport (periplasm)
   H+ [periplasm] + L-Lysine [periplasm] => H+ [cytosol] + L-Lysine [cytosol]
   Genes: BSM4216_RS02940 [WP_048622682_1]

103. L-lysine transport out via proton antiport (cytoplasm to periplasm)
   L-Lysine [cytosol] + H+ [periplasm] => H+ [cytosol] + L-Lysine [periplasm]
   Genes: BSM4216_RS03645 [WP_048622763_1]

104. Melibiose transport in via symport (periplasm)
   H+ [periplasm] + Melibiose [periplasm] => H+ [cytosol] + Melibiose [cytosol]

105. Melibiose transport in via antiport (periplasm)
   Melibiose [cytosol] + H+ [periplasm] => H+ [cytosol] + Melibiose [periplasm]
   Genes: BSM4216_RS14465 [WP_048624551_1]

106. L-threonine efflux transport via proton antiport (periplasm)
   L-Threonine [cytosol] + H+ [periplasm] => H+ [cytosol] + L-Threonine [periplasm]
   Genes: BSM4216_RS12235 [WP_048623877_1]

107. L-threonine reversible transport via proton symport (periplasm)
   H+ [periplasm] + L-Threonine [periplasm] <=> H+ [cytosol] + L-Threonine [cytosol]

Subsystem: Transport, Inner Membrane